Model Exported from COBRA Toolbox (emilpaulitz/PCM): lipid remodeling, cold stress (part 1 of 2)
Organism: an organism or community that the file does not name
154 reactions and 2 genes.

1. phytyl ester synthase, EC 2.3.1.-
   [FA0706] 16:0-acp [Hexadecanoyl-[acyl-carrier-protein]] [chloroplast] + [GL0201] DG(16:0/16:0) [chloroplastMembrane] => holo-[acyl-carrier-protein] [chloroplast] + [GL0301] TG(16:0/16:0/16:0) [plastoglobuli]
   Genes: ATN13_1G51210 or ATN13_3G35910

2. phytyl ester synthase, EC 2.3.1.-
   [FA0706] 16:0-acp [Hexadecanoyl-[acyl-carrier-protein]] [chloroplast] + [GL0201] DG(18:1(9Z)/16:2(7Z,10Z)), prokaryotic [chloroplastMembrane] => holo-[acyl-carrier-protein] [chloroplast] + [GL0301] TG(16:0_16:2(7Z,10Z)_18:1(9Z)) [plastoglobuli]
   Genes: ATN13_1G51210 or ATN13_3G35910

3. phytyl ester synthase, EC 2.3.1.-
   [FA0706] 18:1(9Z)-acp [Oleoyl-(acyl-carrier-protein)] [chloroplast] + [GL0201] DG(16:2(7Z,10Z)/16:2(7Z,10Z)) [chloroplastMembrane] => holo-[acyl-carrier-protein] [chloroplast] + [GL0301] TG(16:2(7Z,10Z)_16:2(7Z,10Z)_18:1(9Z)) [plastoglobuli]
   Genes: ATN13_1G51210 or ATN13_3G35910

4. phytyl ester synthase, EC 2.3.1.-
   [FA0706] 18:1(9Z)-acp [Oleoyl-(acyl-carrier-protein)] [chloroplast] + [GL0201] DG(16:2(7Z,10Z)/16:3(7Z,10Z,13Z)) [chloroplastMembrane] => holo-[acyl-carrier-protein] [chloroplast] + [GL0301] TG(16:2(7Z,10Z)_16:3(7Z,10Z,13Z)_18:1(9Z)) [plastoglobuli]
   Genes: ATN13_1G51210 or ATN13_3G35910

5. phytyl ester synthase, EC 2.3.1.-
   [FA0706] 18:1(9Z)-acp [Oleoyl-(acyl-carrier-protein)] [chloroplast] + [GL0201] DG(18:1(9Z)/16:0), prokaryotic [chloroplastMembrane] => holo-[acyl-carrier-protein] [chloroplast] + [GL0301] TG(18:1(9Z)/16:0/18:1(9Z)) [plastoglobuli]
   Genes: ATN13_1G51210 or ATN13_3G35910

6. phytyl ester synthase, EC 2.3.1.-
   [FA0706] 18:1(9Z)-acp [Oleoyl-(acyl-carrier-protein)] [chloroplast] + [GL0201] DG(18:1(9Z)/16:1(7Z)), prokaryotic [chloroplastMembrane] => holo-[acyl-carrier-protein] [chloroplast] + [GL0301] TG(18:1(9Z)/16:1(7Z)/18:1(9Z)) [plastoglobuli]
   Genes: ATN13_1G51210 or ATN13_3G35910

7. phytyl ester synthase, EC 2.3.1.-
   [FA0706] 18:1(9Z)-acp [Oleoyl-(acyl-carrier-protein)] [chloroplast] + [GL0201] DG(18:1(9Z)/16:2(7Z,10Z)), prokaryotic [chloroplastMembrane] => holo-[acyl-carrier-protein] [chloroplast] + [GL0301] TG(18:1(9Z)/16:2(7Z,10Z)/18:1(9Z)) [plastoglobuli]
   Genes: ATN13_1G51210 or ATN13_3G35910

8. phytyl ester synthase, EC 2.3.1.-
   [FA0706] 18:1(9Z)-acp [Oleoyl-(acyl-carrier-protein)] [chloroplast] + [GL0201] DG(18:2(9Z,12Z)/16:1(7Z)), prokaryotic [chloroplastMembrane] => holo-[acyl-carrier-protein] [chloroplast] + [GL0301] TG(16:1(7Z)_18:1(9Z)_18:2(9Z,12Z)) [plastoglobuli]
   Genes: ATN13_1G51210 or ATN13_3G35910

9. phytyl ester synthase, EC 2.3.1.-
   [FA0706] 18:1(9Z)-acp [Oleoyl-(acyl-carrier-protein)] [chloroplast] + [GL0201] DG(18:2(9Z,12Z)/16:2(7Z,10Z)), prokaryotic [chloroplastMembrane] => holo-[acyl-carrier-protein] [chloroplast] + [GL0301] TG(16:2(7Z,10Z)_18:1(9Z)_18:2(9Z,12Z)) [plastoglobuli]
   Genes: ATN13_1G51210 or ATN13_3G35910

10. phytyl ester synthase, EC 2.3.1.-
   [FA0706] 18:1(9Z)-acp [Oleoyl-(acyl-carrier-protein)] [chloroplast] + [GL0201] DG(18:2(9Z,12Z)/16:3(7Z,10Z,13Z)), prokaryotic [chloroplastMembrane] => holo-[acyl-carrier-protein] [chloroplast] + [GL0301] TG(16:3(7Z,10Z,13Z)_18:1(9Z)_18:2(9Z,12Z)) [plastoglobuli]
   Genes: ATN13_1G51210 or ATN13_3G35910

11. phytyl ester synthase, EC 2.3.1.-
   [FA0706] 18:1(9Z)-acp [Oleoyl-(acyl-carrier-protein)] [chloroplast] + [GL0201] DG(18:3(9Z,12Z,15Z)/16:2(7Z,10Z)), prokaryotic [chloroplastMembrane] => holo-[acyl-carrier-protein] [chloroplast] + [GL0301] TG(16:2(7Z,10Z)_18:1(9Z)_18:3(9Z,12Z,15Z)) [plastoglobuli]
   Genes: ATN13_1G51210 or ATN13_3G35910

12. phytyl ester synthase, EC 2.3.1.-
   [FA0706] 16:0-acp [Hexadecanoyl-[acyl-carrier-protein]] [chloroplast] + [GL0201] DG(18:2(9Z,12Z)/16:1(7Z)), prokaryotic [chloroplastMembrane] => holo-[acyl-carrier-protein] [chloroplast] + [GL0301] TG(16:0_16:1(7Z)_18:2(9Z,12Z)) [plastoglobuli]
   Genes: ATN13_1G51210 or ATN13_3G35910

13. phytyl ester synthase, EC 2.3.1.-
   [FA0706] 18:1(9Z)-acp [Oleoyl-(acyl-carrier-protein)] [chloroplast] + [GL0201] DG(18:3(9Z,12Z,15Z)/16:3(7Z,10Z,13Z)), prokaryotic [chloroplastMembrane] => holo-[acyl-carrier-protein] [chloroplast] + [GL0301] TG(18:3(9Z,12Z,15Z)/16:3(7Z,10Z,13Z)/18:1(9Z)) [plastoglobuli]
   Genes: ATN13_1G51210 or ATN13_3G35910

14. phytyl ester synthase, EC 2.3.1.-
   [FA0706] 18:1(9Z)-acp [Oleoyl-(acyl-carrier-protein)] [chloroplast] + [GL0201] DG(18:1(9Z)_18:2(9Z,12Z)) [chloroplastMembrane] => holo-[acyl-carrier-protein] [chloroplast] + [GL0301] TG(18:1(9Z)/18:2(9Z,12Z)/18:1(9Z)) [plastoglobuli]
   Genes: ATN13_1G51210 or ATN13_3G35910

15. phytyl ester synthase, EC 2.3.1.-
   [FA0706] 18:1(9Z)-acp [Oleoyl-(acyl-carrier-protein)] [chloroplast] + [GL0201] DG(18:2(9Z,12Z)/18:2(9Z,12Z)) [chloroplastMembrane] => holo-[acyl-carrier-protein] [chloroplast] + [GL0301] TG(18:1(9Z)_18:2(9Z,12Z)_18:2(9Z,12Z)) [plastoglobuli]
   Genes: ATN13_1G51210 or ATN13_3G35910

16. phytyl ester synthase, EC 2.3.1.-
   [FA0706] 18:1(9Z)-acp [Oleoyl-(acyl-carrier-protein)] [chloroplast] + [GL0201] DG(18:3(9Z,12Z,15Z)/18:3(9Z,12Z,15Z)) [chloroplastMembrane] => holo-[acyl-carrier-protein] [chloroplast] + [GL0301] TG(18:3(9Z,12Z,15Z)/18:3(9Z,12Z,15Z)/18:1(9Z)) [plastoglobuli]
   Genes: ATN13_1G51210 or ATN13_3G35910

17. phytyl ester synthase, EC 2.3.1.-
   [FA0705] CoA 18:2(9Z,12Z) [Linoleoyl-CoA] [chloroplastMembrane] + [GL0201] DG(16:0/16:0) [chloroplastMembrane] => CoA [chloroplast] + [GL0301] TG(16:0/16:0/18:2(9Z,12Z)) [plastoglobuli]
   Genes: ATN13_1G51210 or ATN13_3G35910

18. phytyl ester synthase, EC 2.3.1.-
   [FA0705] CoA 18:2(9Z,12Z) [Linoleoyl-CoA] [chloroplastMembrane] + [GL0201] DG(16:1(7Z)_16:0) [chloroplastMembrane] => CoA [chloroplast] + [GL0301] TG(16:0_16:1(7Z)_18:2(9Z,12Z)) [plastoglobuli]
   Genes: ATN13_1G51210 or ATN13_3G35910

19. phytyl ester synthase, EC 2.3.1.-
   [FA0705] CoA 18:2(9Z,12Z) [Linoleoyl-CoA] [chloroplastMembrane] + [GL0201] DG(16:1(7Z)/16:1(7Z)) [chloroplastMembrane] => CoA [chloroplast] + [GL0301] TG(16:1(7Z)_16:1(7Z)_18:2(9Z,12Z)) [plastoglobuli]
   Genes: ATN13_1G51210 or ATN13_3G35910

20. phytyl ester synthase, EC 2.3.1.-
   [FA0705] CoA 18:2(9Z,12Z) [Linoleoyl-CoA] [chloroplastMembrane] + [GL0201] DG(16:1(7Z)_16:2(7Z,10Z)) [chloroplastMembrane] => CoA [chloroplast] + [GL0301] TG(16:1(7Z)_16:2(7Z,10Z)_18:2(9Z,12Z)) [plastoglobuli]
   Genes: ATN13_1G51210 or ATN13_3G35910

21. phytyl ester synthase, EC 2.3.1.-
   [FA0705] CoA 18:2(9Z,12Z) [Linoleoyl-CoA] [chloroplastMembrane] + [GL0201] DG(16:2(7Z,10Z)/16:2(7Z,10Z)) [chloroplastMembrane] => CoA [chloroplast] + [GL0301] TG(16:2(7Z,10Z)_16:2(7Z,10Z)_18:2(9Z,12Z)) [plastoglobuli]
   Genes: ATN13_1G51210 or ATN13_3G35910

22. phytyl ester synthase, EC 2.3.1.-
   [FA0706] 16:0-acp [Hexadecanoyl-[acyl-carrier-protein]] [chloroplast] + [GL0201] DG(18:2(9Z,12Z)/16:2(7Z,10Z)), prokaryotic [chloroplastMembrane] => holo-[acyl-carrier-protein] [chloroplast] + [GL0301] TG(18:2(9Z,12Z)/16:2(7Z,10Z)/16:0) [plastoglobuli]
   Genes: ATN13_1G51210 or ATN13_3G35910

23. phytyl ester synthase, EC 2.3.1.-
   [FA0705] CoA 18:2(9Z,12Z) [Linoleoyl-CoA] [chloroplastMembrane] + [GL0201] DG(16:2(7Z,10Z)/16:3(7Z,10Z,13Z)) [chloroplastMembrane] => CoA [chloroplast] + [GL0301] TG(16:2(7Z,10Z)_16:3(7Z,10Z,13Z)_18:2(9Z,12Z)) [plastoglobuli]
   Genes: ATN13_1G51210 or ATN13_3G35910

24. phytyl ester synthase, EC 2.3.1.-
   [FA0705] CoA 18:2(9Z,12Z) [Linoleoyl-CoA] [chloroplastMembrane] + [GL0201] DG(18:1(9Z)/16:0), prokaryotic [chloroplastMembrane] => CoA [chloroplast] + [GL0301] TG(16:0_18:1(9Z)_18:2(9Z,12Z)) [plastoglobuli]
   Genes: ATN13_1G51210 or ATN13_3G35910

25. phytyl ester synthase, EC 2.3.1.-
   [FA0705] CoA 18:2(9Z,12Z) [Linoleoyl-CoA] [chloroplastMembrane] + [GL0201] DG(18:1(9Z)/16:1(7Z)), prokaryotic [chloroplastMembrane] => CoA [chloroplast] + [GL0301] TG(16:1(7Z)_18:1(9Z)_18:2(9Z,12Z)) [plastoglobuli]
   Genes: ATN13_1G51210 or ATN13_3G35910

26. phytyl ester synthase, EC 2.3.1.-
   [FA0705] CoA 18:2(9Z,12Z) [Linoleoyl-CoA] [chloroplastMembrane] + [GL0201] DG(18:1(9Z)/16:2(7Z,10Z)), prokaryotic [chloroplastMembrane] => CoA [chloroplast] + [GL0301] TG(16:2(7Z,10Z)_18:1(9Z)_18:2(9Z,12Z)) [plastoglobuli]
   Genes: ATN13_1G51210 or ATN13_3G35910

27. phytyl ester synthase, EC 2.3.1.-
   [FA0705] CoA 18:2(9Z,12Z) [Linoleoyl-CoA] [chloroplastMembrane] + [GL0201] DG(18:2(9Z,12Z)/16:1(7Z)), prokaryotic [chloroplastMembrane] => CoA [chloroplast] + [GL0301] TG(16:1(7Z)_18:2(9Z,12Z)_18:2(9Z,12Z)) [plastoglobuli]
   Genes: ATN13_1G51210 or ATN13_3G35910

28. phytyl ester synthase, EC 2.3.1.-
   [FA0705] CoA 18:2(9Z,12Z) [Linoleoyl-CoA] [chloroplastMembrane] + [GL0201] DG(18:2(9Z,12Z)/16:2(7Z,10Z)), prokaryotic [chloroplastMembrane] => CoA [chloroplast] + [GL0301] TG(16:2(7Z,10Z)_18:2(9Z,12Z)_18:2(9Z,12Z)) [plastoglobuli]
   Genes: ATN13_1G51210 or ATN13_3G35910

29. phytyl ester synthase, EC 2.3.1.-
   [FA0705] CoA 18:2(9Z,12Z) [Linoleoyl-CoA] [chloroplastMembrane] + [GL0201] DG(18:2(9Z,12Z)/16:3(7Z,10Z,13Z)), prokaryotic [chloroplastMembrane] => CoA [chloroplast] + [GL0301] TG(16:3(7Z,10Z,13Z)_18:2(9Z,12Z)_18:2(9Z,12Z)) [plastoglobuli]
   Genes: ATN13_1G51210 or ATN13_3G35910

30. phytyl ester synthase, EC 2.3.1.-
   [FA0705] CoA 18:2(9Z,12Z) [Linoleoyl-CoA] [chloroplastMembrane] + [GL0201] DG(18:3(9Z,12Z,15Z)/16:2(7Z,10Z)), prokaryotic [chloroplastMembrane] => CoA [chloroplast] + [GL0301] TG(16:2(7Z,10Z)_18:2(9Z,12Z)_18:3(9Z,12Z,15Z)) [plastoglobuli]
   Genes: ATN13_1G51210 or ATN13_3G35910

31. phytyl ester synthase, EC 2.3.1.-
   [FA0705] CoA 18:2(9Z,12Z) [Linoleoyl-CoA] [chloroplastMembrane] + [GL0201] DG(18:3(9Z,12Z,15Z)/16:3(7Z,10Z,13Z)), prokaryotic [chloroplastMembrane] => CoA [chloroplast] + [GL0301] TG(16:3(7Z,10Z,13Z)_18:2(9Z,12Z)_18:3(9Z,12Z,15Z)) [plastoglobuli]
   Genes: ATN13_1G51210 or ATN13_3G35910

32. phytyl ester synthase, EC 2.3.1.-
   [FA0706] 16:0-acp [Hexadecanoyl-[acyl-carrier-protein]] [chloroplast] + [GL0201] DG(18:2(9Z,12Z)/16:3(7Z,10Z,13Z)), prokaryotic [chloroplastMembrane] => holo-[acyl-carrier-protein] [chloroplast] + [GL0301] TG(18:2(9Z,12Z)/16:3(7Z,10Z,13Z)/16:0) [plastoglobuli]
   Genes: ATN13_1G51210 or ATN13_3G35910

33. phytyl ester synthase, EC 2.3.1.-
   [FA0705] CoA 18:2(9Z,12Z) [Linoleoyl-CoA] [chloroplastMembrane] + [GL0201] DG(18:1(9Z)_18:2(9Z,12Z)) [chloroplastMembrane] => CoA [chloroplast] + [GL0301] TG(18:1(9Z)_18:2(9Z,12Z)_18:2(9Z,12Z)) [plastoglobuli]
   Genes: ATN13_1G51210 or ATN13_3G35910

34. phytyl ester synthase, EC 2.3.1.-
   [FA0705] CoA 18:2(9Z,12Z) [Linoleoyl-CoA] [chloroplastMembrane] + [GL0201] DG(18:2(9Z,12Z)/18:2(9Z,12Z)) [chloroplastMembrane] => CoA [chloroplast] + [GL0301] TG(18:2(9Z,12Z)/18:2(9Z,12Z)/18:2(9Z,12Z)) [plastoglobuli]
   Genes: ATN13_1G51210 or ATN13_3G35910

35. phytyl ester synthase, EC 2.3.1.-
   [FA0705] CoA 18:2(9Z,12Z) [Linoleoyl-CoA] [chloroplastMembrane] + [GL0201] DG(18:3(9Z,12Z,15Z)/18:3(9Z,12Z,15Z)) [chloroplastMembrane] => CoA [chloroplast] + [GL0301] TG(18:2(9Z,12Z)_18:3(9Z,12Z,15Z)_18:3(9Z,12Z,15Z)) [plastoglobuli]
   Genes: ATN13_1G51210 or ATN13_3G35910

36. phytyl ester synthase, EC 2.3.1.-
   [FA0705] CoA 18:3(9Z,12Z,15Z) [Linolenoyl-CoA] [chloroplastMembrane] + [GL0201] DG(16:0/16:0) [chloroplastMembrane] => CoA [chloroplast] + [GL0301] TG(16:0_16:0_18:3(9Z,12Z,15Z)) [plastoglobuli]
   Genes: ATN13_1G51210 or ATN13_3G35910

37. phytyl ester synthase, EC 2.3.1.-
   [FA0705] CoA 18:3(9Z,12Z,15Z) [Linolenoyl-CoA] [chloroplastMembrane] + [GL0201] DG(16:1(7Z)_16:0) [chloroplastMembrane] => CoA [chloroplast] + [GL0301] TG(16:0_16:1(7Z)_18:3(9Z,12Z,15Z)) [plastoglobuli]
   Genes: ATN13_1G51210 or ATN13_3G35910

38. phytyl ester synthase, EC 2.3.1.-
   [FA0705] CoA 18:3(9Z,12Z,15Z) [Linolenoyl-CoA] [chloroplastMembrane] + [GL0201] DG(16:1(7Z)/16:1(7Z)) [chloroplastMembrane] => CoA [chloroplast] + [GL0301] TG(16:1(7Z)/16:1(7Z)/18:3(9Z,12Z,15Z)) [plastoglobuli]
   Genes: ATN13_1G51210 or ATN13_3G35910

39. phytyl ester synthase, EC 2.3.1.-
   [FA0705] CoA 18:3(9Z,12Z,15Z) [Linolenoyl-CoA] [chloroplastMembrane] + [GL0201] DG(16:1(7Z)_16:2(7Z,10Z)) [chloroplastMembrane] => CoA [chloroplast] + [GL0301] TG(16:1(7Z)_16:2(7Z,10Z)_18:3(9Z,12Z,15Z)) [plastoglobuli]
   Genes: ATN13_1G51210 or ATN13_3G35910

40. phytyl ester synthase, EC 2.3.1.-
   [FA0705] CoA 18:3(9Z,12Z,15Z) [Linolenoyl-CoA] [chloroplastMembrane] + [GL0201] DG(16:2(7Z,10Z)/16:2(7Z,10Z)) [chloroplastMembrane] => CoA [chloroplast] + [GL0301] TG(16:2(7Z,10Z)_16:2(7Z,10Z)_18:3(9Z,12Z,15Z)) [plastoglobuli]
   Genes: ATN13_1G51210 or ATN13_3G35910

41. phytyl ester synthase, EC 2.3.1.-
   [FA0705] CoA 18:3(9Z,12Z,15Z) [Linolenoyl-CoA] [chloroplastMembrane] + [GL0201] DG(16:2(7Z,10Z)/16:3(7Z,10Z,13Z)) [chloroplastMembrane] => CoA [chloroplast] + [GL0301] TG(16:2(7Z,10Z)_16:3(7Z,10Z,13Z)_18:3(9Z,12Z,15Z)) [plastoglobuli]
   Genes: ATN13_1G51210 or ATN13_3G35910

42. phytyl ester synthase, EC 2.3.1.-
   [FA0706] 16:0-acp [Hexadecanoyl-[acyl-carrier-protein]] [chloroplast] + [GL0201] DG(18:3(9Z,12Z,15Z)/16:2(7Z,10Z)), prokaryotic [chloroplastMembrane] => holo-[acyl-carrier-protein] [chloroplast] + [GL0301] TG(16:0_16:2(7Z,10Z)_18:3(9Z,12Z,15Z)) [plastoglobuli]
   Genes: ATN13_1G51210 or ATN13_3G35910

43. phytyl ester synthase, EC 2.3.1.-
   [FA0705] CoA 18:3(9Z,12Z,15Z) [Linolenoyl-CoA] [chloroplastMembrane] + [GL0201] DG(18:1(9Z)/16:0), prokaryotic [chloroplastMembrane] => CoA [chloroplast] + [GL0301] TG(16:0_18:1(9Z)_18:3(9Z,12Z,15Z)) [plastoglobuli]
   Genes: ATN13_1G51210 or ATN13_3G35910

44. phytyl ester synthase, EC 2.3.1.-
   [FA0705] CoA 18:3(9Z,12Z,15Z) [Linolenoyl-CoA] [chloroplastMembrane] + [GL0201] DG(18:1(9Z)/16:1(7Z)), prokaryotic [chloroplastMembrane] => CoA [chloroplast] + [GL0301] TG(18:1(9Z)/16:1(7Z)/18:3(9Z,12Z,15Z)) [plastoglobuli]
   Genes: ATN13_1G51210 or ATN13_3G35910

45. phytyl ester synthase, EC 2.3.1.-
   [FA0705] CoA 18:3(9Z,12Z,15Z) [Linolenoyl-CoA] [chloroplastMembrane] + [GL0201] DG(18:1(9Z)/16:2(7Z,10Z)), prokaryotic [chloroplastMembrane] => CoA [chloroplast] + [GL0301] TG(16:2(7Z,10Z)_18:1(9Z)_18:3(9Z,12Z,15Z)) [plastoglobuli]
   Genes: ATN13_1G51210 or ATN13_3G35910

46. phytyl ester synthase, EC 2.3.1.-
   [FA0705] CoA 18:3(9Z,12Z,15Z) [Linolenoyl-CoA] [chloroplastMembrane] + [GL0201] DG(18:2(9Z,12Z)/16:1(7Z)), prokaryotic [chloroplastMembrane] => CoA [chloroplast] + [GL0301] TG(16:1(7Z)_18:2(9Z,12Z)_18:3(9Z,12Z,15Z)) [plastoglobuli]
   Genes: ATN13_1G51210 or ATN13_3G35910

47. phytyl ester synthase, EC 2.3.1.-
   [FA0705] CoA 18:3(9Z,12Z,15Z) [Linolenoyl-CoA] [chloroplastMembrane] + [GL0201] DG(18:2(9Z,12Z)/16:2(7Z,10Z)), prokaryotic [chloroplastMembrane] => CoA [chloroplast] + [GL0301] TG(16:2(7Z,10Z)_18:2(9Z,12Z)_18:3(9Z,12Z,15Z)) [plastoglobuli]
   Genes: ATN13_1G51210 or ATN13_3G35910

48. phytyl ester synthase, EC 2.3.1.-
   [FA0705] CoA 18:3(9Z,12Z,15Z) [Linolenoyl-CoA] [chloroplastMembrane] + [GL0201] DG(18:2(9Z,12Z)/16:3(7Z,10Z,13Z)), prokaryotic [chloroplastMembrane] => CoA [chloroplast] + [GL0301] TG(16:3(7Z,10Z,13Z)_18:2(9Z,12Z)_18:3(9Z,12Z,15Z)) [plastoglobuli]
   Genes: ATN13_1G51210 or ATN13_3G35910

49. phytyl ester synthase, EC 2.3.1.-
   [FA0705] CoA 18:3(9Z,12Z,15Z) [Linolenoyl-CoA] [chloroplastMembrane] + [GL0201] DG(18:3(9Z,12Z,15Z)/16:2(7Z,10Z)), prokaryotic [chloroplastMembrane] => CoA [chloroplast] + [GL0301] TG(16:2(7Z,10Z)_18:3(9Z,12Z,15Z)_18:3(9Z,12Z,15Z)) [plastoglobuli]
   Genes: ATN13_1G51210 or ATN13_3G35910

50. phytyl ester synthase, EC 2.3.1.-
   [FA0705] CoA 18:3(9Z,12Z,15Z) [Linolenoyl-CoA] [chloroplastMembrane] + [GL0201] DG(18:3(9Z,12Z,15Z)/16:3(7Z,10Z,13Z)), prokaryotic [chloroplastMembrane] => CoA [chloroplast] + [GL0301] TG(16:3(7Z,10Z,13Z)_18:3(9Z,12Z,15Z)_18:3(9Z,12Z,15Z)) [plastoglobuli]
   Genes: ATN13_1G51210 or ATN13_3G35910

51. phytyl ester synthase, EC 2.3.1.-
   [FA0705] CoA 18:3(9Z,12Z,15Z) [Linolenoyl-CoA] [chloroplastMembrane] + [GL0201] DG(18:1(9Z)_18:2(9Z,12Z)) [chloroplastMembrane] => CoA [chloroplast] + [GL0301] TG(18:1(9Z)_18:2(9Z,12Z)_18:3(9Z,12Z,15Z)) [plastoglobuli]
   Genes: ATN13_1G51210 or ATN13_3G35910

52. phytyl ester synthase, EC 2.3.1.-
   [FA0706] 16:0-acp [Hexadecanoyl-[acyl-carrier-protein]] [chloroplast] + [GL0201] DG(18:3(9Z,12Z,15Z)/16:3(7Z,10Z,13Z)), prokaryotic [chloroplastMembrane] => holo-[acyl-carrier-protein] [chloroplast] + [GL0301] TG(16:0_16:3(7Z,10Z,13Z)_18:3(9Z,12Z,15Z)) [plastoglobuli]
   Genes: ATN13_1G51210 or ATN13_3G35910

53. phytyl ester synthase, EC 2.3.1.-
   [FA0705] CoA 18:3(9Z,12Z,15Z) [Linolenoyl-CoA] [chloroplastMembrane] + [GL0201] DG(18:2(9Z,12Z)/18:2(9Z,12Z)) [chloroplastMembrane] => CoA [chloroplast] + [GL0301] TG(18:2(9Z,12Z)_18:2(9Z,12Z)_18:3(9Z,12Z,15Z)) [plastoglobuli]
   Genes: ATN13_1G51210 or ATN13_3G35910

54. phytyl ester synthase, EC 2.3.1.-
   [FA0705] CoA 18:3(9Z,12Z,15Z) [Linolenoyl-CoA] [chloroplastMembrane] + [GL0201] DG(18:3(9Z,12Z,15Z)/18:3(9Z,12Z,15Z)) [chloroplastMembrane] => CoA [chloroplast] + [GL0301] TG(18:3(9Z,12Z,15Z)/18:3(9Z,12Z,15Z)/18:3(9Z,12Z,15Z)) [plastoglobuli]
   Genes: ATN13_1G51210 or ATN13_3G35910

55. phytyl ester synthase, EC 2.3.1.-
   [FA0706] 16:0-acp [Hexadecanoyl-[acyl-carrier-protein]] [chloroplast] + [GL0201] DG(18:1(9Z)_18:2(9Z,12Z)) [chloroplastMembrane] => holo-[acyl-carrier-protein] [chloroplast] + [GL0301] TG(16:0_18:1(9Z)_18:2(9Z,12Z)) [plastoglobuli]
   Genes: ATN13_1G51210 or ATN13_3G35910

56. phytyl ester synthase, EC 2.3.1.-
   [FA0706] 16:0-acp [Hexadecanoyl-[acyl-carrier-protein]] [chloroplast] + [GL0201] DG(18:2(9Z,12Z)/18:2(9Z,12Z)) [chloroplastMembrane] => holo-[acyl-carrier-protein] [chloroplast] + [GL0301] TG(18:2(9Z,12Z)/18:2(9Z,12Z)/16:0) [plastoglobuli]
   Genes: ATN13_1G51210 or ATN13_3G35910

57. phytyl ester synthase, EC 2.3.1.-
   [FA0706] 16:0-acp [Hexadecanoyl-[acyl-carrier-protein]] [chloroplast] + [GL0201] DG(18:3(9Z,12Z,15Z)/18:3(9Z,12Z,15Z)) [chloroplastMembrane] => holo-[acyl-carrier-protein] [chloroplast] + [GL0301] TG(16:0_18:3(9Z,12Z,15Z)_18:3(9Z,12Z,15Z)) [plastoglobuli]
   Genes: ATN13_1G51210 or ATN13_3G35910

58. phytyl ester synthase, EC 2.3.1.-
   [FA0706] 16:0-acp [Hexadecanoyl-[acyl-carrier-protein]] [chloroplast] + [GL0201] DG(16:1(7Z)_16:0) [chloroplastMembrane] => holo-[acyl-carrier-protein] [chloroplast] + [GL0301] TG(16:0_16:0_16:1(7Z)) [plastoglobuli]
   Genes: ATN13_1G51210 or ATN13_3G35910

59. phytyl ester synthase, EC 2.3.1.-
   [FA0705] CoA 16:1(7Z) [cis-hexadec-7-enoyl-CoA] [chloroplastMembrane] + [GL0201] DG(16:0/16:0) [chloroplastMembrane] => CoA [chloroplast] + [GL0301] TG(16:0_16:0_16:1(7Z)) [plastoglobuli]
   Genes: ATN13_1G51210 or ATN13_3G35910

60. phytyl ester synthase, EC 2.3.1.-
   [FA0705] CoA 16:1(7Z) [cis-hexadec-7-enoyl-CoA] [chloroplastMembrane] + [GL0201] DG(16:1(7Z)_16:0) [chloroplastMembrane] => CoA [chloroplast] + [GL0301] TG(16:0_16:1(7Z)_16:1(7Z)) [plastoglobuli]
   Genes: ATN13_1G51210 or ATN13_3G35910

61. phytyl ester synthase, EC 2.3.1.-
   [FA0705] CoA 16:1(7Z) [cis-hexadec-7-enoyl-CoA] [chloroplastMembrane] + [GL0201] DG(16:1(7Z)/16:1(7Z)) [chloroplastMembrane] => CoA [chloroplast] + [GL0301] TG(16:1(7Z)/16:1(7Z)/16:1(7Z)) [plastoglobuli]
   Genes: ATN13_1G51210 or ATN13_3G35910

62. phytyl ester synthase, EC 2.3.1.-
   [FA0705] CoA 16:1(7Z) [cis-hexadec-7-enoyl-CoA] [chloroplastMembrane] + [GL0201] DG(16:1(7Z)_16:2(7Z,10Z)) [chloroplastMembrane] => CoA [chloroplast] + [GL0301] TG(16:1(7Z)_16:1(7Z)_16:2(7Z,10Z)) [plastoglobuli]
   Genes: ATN13_1G51210 or ATN13_3G35910

63. phytyl ester synthase, EC 2.3.1.-
   [FA0705] CoA 16:1(7Z) [cis-hexadec-7-enoyl-CoA] [chloroplastMembrane] + [GL0201] DG(16:2(7Z,10Z)/16:2(7Z,10Z)) [chloroplastMembrane] => CoA [chloroplast] + [GL0301] TG(16:1(7Z)_16:2(7Z,10Z)_16:2(7Z,10Z)) [plastoglobuli]
   Genes: ATN13_1G51210 or ATN13_3G35910

64. phytyl ester synthase, EC 2.3.1.-
   [FA0705] CoA 16:1(7Z) [cis-hexadec-7-enoyl-CoA] [chloroplastMembrane] + [GL0201] DG(16:2(7Z,10Z)/16:3(7Z,10Z,13Z)) [chloroplastMembrane] => CoA [chloroplast] + [GL0301] TG(16:1(7Z)_16:2(7Z,10Z)_16:3(7Z,10Z,13Z)) [plastoglobuli]
   Genes: ATN13_1G51210 or ATN13_3G35910

65. phytyl ester synthase, EC 2.3.1.-
   [FA0705] CoA 16:1(7Z) [cis-hexadec-7-enoyl-CoA] [chloroplastMembrane] + [GL0201] DG(18:1(9Z)/16:0), prokaryotic [chloroplastMembrane] => CoA [chloroplast] + [GL0301] TG(16:0_16:1(7Z)_18:1(9Z)) [plastoglobuli]
   Genes: ATN13_1G51210 or ATN13_3G35910

66. phytyl ester synthase, EC 2.3.1.-
   [FA0705] CoA 16:1(7Z) [cis-hexadec-7-enoyl-CoA] [chloroplastMembrane] + [GL0201] DG(18:1(9Z)/16:1(7Z)), prokaryotic [chloroplastMembrane] => CoA [chloroplast] + [GL0301] TG(16:1(7Z)_16:1(7Z)_18:1(9Z)) [plastoglobuli]
   Genes: ATN13_1G51210 or ATN13_3G35910

67. phytyl ester synthase, EC 2.3.1.-
   [FA0705] CoA 16:1(7Z) [cis-hexadec-7-enoyl-CoA] [chloroplastMembrane] + [GL0201] DG(18:1(9Z)/16:2(7Z,10Z)), prokaryotic [chloroplastMembrane] => CoA [chloroplast] + [GL0301] TG(16:1(7Z)_16:2(7Z,10Z)_18:1(9Z)) [plastoglobuli]
   Genes: ATN13_1G51210 or ATN13_3G35910

68. phytyl ester synthase, EC 2.3.1.-
   [FA0706] 16:0-acp [Hexadecanoyl-[acyl-carrier-protein]] [chloroplast] + [GL0201] DG(16:1(7Z)/16:1(7Z)) [chloroplastMembrane] => holo-[acyl-carrier-protein] [chloroplast] + [GL0301] TG(16:0_16:1(7Z)_16:1(7Z)) [plastoglobuli]
   Genes: ATN13_1G51210 or ATN13_3G35910

69. phytyl ester synthase, EC 2.3.1.-
   [FA0705] CoA 16:1(7Z) [cis-hexadec-7-enoyl-CoA] [chloroplastMembrane] + [GL0201] DG(18:2(9Z,12Z)/16:1(7Z)), prokaryotic [chloroplastMembrane] => CoA [chloroplast] + [GL0301] TG(16:1(7Z)_16:1(7Z)_18:2(9Z,12Z)) [plastoglobuli]
   Genes: ATN13_1G51210 or ATN13_3G35910

70. phytyl ester synthase, EC 2.3.1.-
   [FA0705] CoA 16:1(7Z) [cis-hexadec-7-enoyl-CoA] [chloroplastMembrane] + [GL0201] DG(18:2(9Z,12Z)/16:2(7Z,10Z)), prokaryotic [chloroplastMembrane] => CoA [chloroplast] + [GL0301] TG(16:1(7Z)_16:2(7Z,10Z)_18:2(9Z,12Z)) [plastoglobuli]
   Genes: ATN13_1G51210 or ATN13_3G35910

71. phytyl ester synthase, EC 2.3.1.-
   [FA0705] CoA 16:1(7Z) [cis-hexadec-7-enoyl-CoA] [chloroplastMembrane] + [GL0201] DG(18:2(9Z,12Z)/16:3(7Z,10Z,13Z)), prokaryotic [chloroplastMembrane] => CoA [chloroplast] + [GL0301] TG(16:1(7Z)_16:3(7Z,10Z,13Z)_18:2(9Z,12Z)) [plastoglobuli]
   Genes: ATN13_1G51210 or ATN13_3G35910

72. phytyl ester synthase, EC 2.3.1.-
   [FA0705] CoA 16:1(7Z) [cis-hexadec-7-enoyl-CoA] [chloroplastMembrane] + [GL0201] DG(18:3(9Z,12Z,15Z)/16:2(7Z,10Z)), prokaryotic [chloroplastMembrane] => CoA [chloroplast] + [GL0301] TG(16:1(7Z)_16:2(7Z,10Z)_18:3(9Z,12Z,15Z)) [plastoglobuli]
   Genes: ATN13_1G51210 or ATN13_3G35910

73. phytyl ester synthase, EC 2.3.1.-
   [FA0705] CoA 16:1(7Z) [cis-hexadec-7-enoyl-CoA] [chloroplastMembrane] + [GL0201] DG(18:3(9Z,12Z,15Z)/16:3(7Z,10Z,13Z)), prokaryotic [chloroplastMembrane] => CoA [chloroplast] + [GL0301] TG(18:3(9Z,12Z,15Z)/16:3(7Z,10Z,13Z)/16:1(7Z)) [plastoglobuli]
   Genes: ATN13_1G51210 or ATN13_3G35910

74. phytyl ester synthase, EC 2.3.1.-
   [FA0705] CoA 16:1(7Z) [cis-hexadec-7-enoyl-CoA] [chloroplastMembrane] + [GL0201] DG(18:1(9Z)_18:2(9Z,12Z)) [chloroplastMembrane] => CoA [chloroplast] + [GL0301] TG(16:1(7Z)_18:1(9Z)_18:2(9Z,12Z)) [plastoglobuli]
   Genes: ATN13_1G51210 or ATN13_3G35910

75. phytyl ester synthase, EC 2.3.1.-
   [FA0705] CoA 16:1(7Z) [cis-hexadec-7-enoyl-CoA] [chloroplastMembrane] + [GL0201] DG(18:2(9Z,12Z)/18:2(9Z,12Z)) [chloroplastMembrane] => CoA [chloroplast] + [GL0301] TG(16:1(7Z)_18:2(9Z,12Z)_18:2(9Z,12Z)) [plastoglobuli]
   Genes: ATN13_1G51210 or ATN13_3G35910

76. phytyl ester synthase, EC 2.3.1.-
   [FA0705] CoA 16:1(7Z) [cis-hexadec-7-enoyl-CoA] [chloroplastMembrane] + [GL0201] DG(18:3(9Z,12Z,15Z)/18:3(9Z,12Z,15Z)) [chloroplastMembrane] => CoA [chloroplast] + [GL0301] TG(18:3(9Z,12Z,15Z)/18:3(9Z,12Z,15Z)/16:1(7Z)) [plastoglobuli]
   Genes: ATN13_1G51210 or ATN13_3G35910

77. phytyl ester synthase, EC 2.3.1.-
   [FA0705] CoA 16:2(7Z,10Z) [(7Z,10Z)-Hexadecadienoyl-CoA] [chloroplastMembrane] + [GL0201] DG(16:0/16:0) [chloroplastMembrane] => CoA [chloroplast] + [GL0301] TG(16:0/16:0/16:2(7Z,10Z)) [plastoglobuli]
   Genes: ATN13_1G51210 or ATN13_3G35910

78. phytyl ester synthase, EC 2.3.1.-
   [FA0706] 16:0-acp [Hexadecanoyl-[acyl-carrier-protein]] [chloroplast] + [GL0201] DG(16:1(7Z)_16:2(7Z,10Z)) [chloroplastMembrane] => holo-[acyl-carrier-protein] [chloroplast] + [GL0301] TG(16:0_16:1(7Z)_16:2(7Z,10Z)) [plastoglobuli]
   Genes: ATN13_1G51210 or ATN13_3G35910